One subsystem of iCBI665_updated (TrinhLab/ctherm-gem), a genome-scale metabolic model of an organism or community that the file does not name: 8 reactions and 12 genes.
The model file names no subsystems; reactions are grouped by the subsystem or pathway that their identifiers have in BiGG, VMH, KEGG or MetaCyc, so a group may be only a fragment of its pathway.

1. L arogenate hydro lyase decarboxylating L phenylalanine forming, EC 4.2.1.51, 4.2.1.91
   H+ + Pretyrosine -> H2O + CO2 + L-Phenylalanine  (unknownCompartment1)
   Genes: CLO1313_RS14905_CDS_1

2. 5 O 1 Carboxyvinyl 3 phosphoshikimate phosphate lyase chorismate forming, EC 4.2.3.5
   5-O--1-Carboxyvinyl-3-phosphoshikimate -> Phosphate + Chorismate  (unknownCompartment1)
   Genes: CLO1313_RS07535_CDS_1

3. Phosphoenolpyruvate D erythrose 4 phosphate C 1 carboxyvinyltransferase phosphate hydrolysing 2 carboxy 2 oxoethyl forming, EC 2.5.1.54
   H2O + Phosphoenolpyruvate + D-Erythrose4-phosphate -> Phosphate + DAHP  (unknownCompartment1)
   Genes: CLO1313_RS12505_CDS_1 or CLO1313_RS06795_CDS_1

4. L serine hydro lyase adding 1 C indol 3 ylglycerol 3 phosphate L tryptophan and glyceraldehyde 3 phosphate forming, EC 4.2.1.20
   L-Serine + Indoleglycerol phosphate -> H2O + L-Tryptophan + Glyceraldehyde3-phosphate  (unknownCompartment1)
   Genes: CLO1313_RS04305_CDS_1 or CLO1313_RS04300_CDS_1 or CLO1313_RS05330_CDS_1

5. 3 Dehydroquinate hydro lyase, EC 4.2.1.10
   5-Dehydroquinate <-> H2O + 3-Dehydroshikimate  (unknownCompartment1)
   Genes: CLO1313_RS06945_CDS_1

6. Shikimate NADP plus 3 oxidoreductase, EC 1.1.1.25, 1.1.1.282
   H+ + NADPH + 3-Dehydroshikimate <-> NADP + Shikimate  (unknownCompartment1)
   Genes: CLO1313_RS06920_CDS_1

7. ATP shikimate 3 phosphotransferase, EC 2.7.1.71
   ATP + Shikimate -> H+ + ADP + 3-phosphoshikimate  (unknownCompartment1)
   Genes: CLO1313_RS00360_CDS_1 or CLO1313_RS07540_CDS_1

8. N 5 Phospho beta D ribosylanthranilate ketol isomerase, EC 5.3.1.24
   N-5-phosphoribosyl-anthranilate <-> 1-(2-carboxyphenylamino)-1-deoxyribulose 5-phosphate  (unknownCompartment1)
   Genes: CLO1313_RS06835_CDS_1

Subsystem: Phenylalanine, tyrosine and tryptophan biosynthesis